pyruvate fermentation to butanol II (engineered) in an organism or community that the file does not name
Subsystem of ec042 (PaulineGHG/aucomana), a genome-scale metabolic model of an organism or community that the file does not name. It holds 3 reactions and 6 genes.

1. acetyl-CoA acetyltransferase (ACETYL-COA-ACETYLTRANSFER-RXN)
   2 acetyl-CoA <=> CoA + acetoacetyl-CoA  (cytosol)
   Genes: (EC042_2465) or (EC042_4223) or (EC042_2582) or (EC042_3042)

2. fatty acid oxidation complex alpha subunit [includes: enoyl-CoA hydratase; 3-hydroxyacyl-CoA dehydrogenase; 3-hydroxybutyryl-CoA epimerase] (RXN-11662)
   (S)-3-hydroxybutanoyl-CoA + NAD+ <=> acetoacetyl-CoA + NADH + H+  (cytosol)
   Genes: (EC042_2581) or (EC042_4224)

3. (S)-3-hydroxybutanoyl-CoA dehydrogenase (RXN-11667)
   (S)-3-hydroxybutanoyl-CoA <=> H2O + crotonyl-CoA  (cytosol)
   Genes: EC042_2581